One subsystem of AGORA2 Lactobacillus acidophilus NCFM, a genome-scale metabolic model of Lactobacillus acidophilus NCFM, version 2.01: 4 reactions and 6 genes.
Reactions are grouped by the subsystem they have in other AGORA2 strains.

- Adenine + 5-Phospho-alpha-D-ribose 1-diphosphate -> AMP + Diphosphate in the cytoplasm. Adenine Phosphoribosyltransferase (EC 2.4.2.7, 2.4.2.8), encoded by 272621.20.peg.209 or 272621.20.peg.1197.
- Guanine + 5-Phospho-alpha-D-ribose 1-diphosphate -> GMP + Diphosphate in the cytoplasm. Guanine Phosphoribosyltransferase (EC 2.4.2.22, 2.4.2.7, 2.4.2.8), encoded by 272621.20.peg.596.
- Hypoxanthine + 5-Phospho-alpha-D-ribose 1-diphosphate -> IMP + Diphosphate in the cytoplasm. Hypoxanthine Phosphoribosyltransferase (Hypoxanthine) (EC 2.4.2.8), encoded by 272621.20.peg.596.
- 5-Phospho-alpha-D-ribose 1-diphosphate + uracil -> Diphosphate + UMP in the cytoplasm. uracil phosphoribosyltransferase (EC 2.4.2.9), encoded by (272621.20.peg.548 or 272621.20.peg.744 or 272621.20.peg.1328) and (272621.20.peg.548 or 272621.20.peg.1328).

Genes: 272621.20.peg.209, 272621.20.peg.1197, 272621.20.peg.596, 272621.20.peg.548, 272621.20.peg.744, 272621.20.peg.1328

Subsystem: Nucleotide salvage pathway